guanosine nucleotides degradation I in Akkermansia muciniphila
Subsystem of YL44 (AGStecher/OMM12-Resource), a genome-scale metabolic model of Akkermansia muciniphila. It holds 12 reactions and 1 gene.

reaction | equation | compartment | EC | gene rule | PMID
rxn00927_c0: Adenosine ribohydrolase | H2O + Adenosine => D-Ribose + Adenine | cytosol | 3.2.2.1 | QQR34330_1 | -
rxn01545_c0: Xanthosine ribohydrolase | H2O + Xanthosine <=> D-Ribose + XAN | cytosol | 3.2.2.1 | QQR34330_1 | -
rxn01683_c0: N-D-ribosylpurine ribohydrolase | H2O + Nebularine <=> D-Ribose + Purine | cytosol | 3.2.2.1 | QQR34330_1 | -
rxn15319_c0: N-D-ribosylpurine ribohydrolase | H2O + Nebularine <=> Purine + beta-D-Ribofuranose | cytosol | 3.2.2.1 | QQR34330_1 | -
rxn15162_c0: Adenosine ribohydrolase | H2O + Adenosine <=> Adenine + beta-D-Ribofuranose | cytosol | 3.2.2.1 | QQR34330_1 | -
rxn15229_c0: Guanosine ribohydrolase | H2O + Guanosine <=> Guanine + beta-D-Ribofuranose | cytosol | 3.2.2.1 | QQR34330_1 | -
rxn15248_c0: Inosine ribohydrolase | H2O + Inosine <=> HYXN + beta-D-Ribofuranose | cytosol | 3.2.2.1 | QQR34330_1 | -
rxn15307_c0: Xanthosine ribohydrolase | H2O + Xanthosine <=> XAN + beta-D-Ribofuranose | cytosol | 3.2.2.1 | QQR34330_1 | -
rxn00942_c0: N-Ribosylnicotinamide ribohydrolase | H2O + N-Ribosylnicotinamide => H+ + D-Ribose + Nicotinamide | cytosol | 3.2.2.1 | QQR34330_1 | -
rxn01226_c0: Guanosine ribohydrolase | H2O + Guanosine => D-Ribose + Guanine | cytosol | 3.2.2.1 | QQR34330_1 | -
rxn01299_c0: Inosine ribohydrolase | H2O + Inosine => D-Ribose + HYXN | cytosol | 3.2.2.1 | QQR34330_1 | -
rxn15165_c0: N-ribosylnicotinamide ribohydrolase | H2O + N-Ribosylnicotinamide => H+ + Nicotinamide + beta-D-Ribofuranose | cytosol | 3.2.2.1 | QQR34330_1 | -